A KEGG organism pathway
Organism: Spiroplasma poulsonii (Prokaryotes > Bacteria > Mycoplasmatota > Spiroplasma)
The steps and any description are KEGG's general ones. This genome's genes are matched to them by orthology.
Only part of this genome's gene assignments is listed here.

Reaction sequence 1:
(1) Pantothenate => D-4'-Phosphopantothenate. ATP + Pantothenate <=> ADP + D-4'-Phosphopantothenate (R03018, EC 2.7.1.33). Catalysed by type III pantothenate kinase: MNU24_00115.
(2) D-4'-Phosphopantothenate => (R)-4'-Phosphopantothenoyl-L-cysteine. CTP + D-4'-Phosphopantothenate + L-Cysteine <=> CMP + Diphosphate + (R)-4'-Phosphopantothenoyl-L-cysteine (R04231, EC 6.3.2.5). Catalysed by phosphopantothenoylcysteine decarboxylase / phosphopantothenate---cysteine ligase: MNU24_00110.
(3) (R)-4'-Phosphopantothenoyl-L-cysteine => Pantetheine 4'-phosphate. (R)-4'-Phosphopantothenoyl-L-cysteine <=> Pantetheine 4'-phosphate + CO2 (R03269, EC 4.1.1.36). Catalysed by phosphopantothenoylcysteine decarboxylase: MNU24_00105; phosphopantothenoylcysteine decarboxylase / phosphopantothenate---cysteine ligase: MNU24_00110.
(4) Pantetheine 4'-phosphate => Dephospho-CoA. ATP + Pantetheine 4'-phosphate <=> Diphosphate + Dephospho-CoA (R03035, EC 2.7.7.3). Catalysed by pantetheine-phosphate adenylyltransferase: coaD (MNU24_06310).
(5) Dephospho-CoA => CoA. ATP + Dephospho-CoA <=> ADP + CoA (R00130, EC 2.7.1.24). Catalysed by dephospho-CoA kinase: coaE (MNU24_07210).

Reaction sequence 2 (genes listed for only part of it):
(1) IMP => N6-(1,2-Dicarboxyethyl)-AMP. GTP + IMP + L-Aspartate <=> GDP + Orthophosphate + N6-(1,2-Dicarboxyethyl)-AMP (R01135, EC 6.3.4.4). Catalysed by adenylosuccinate synthase: MNU24_06205.
(2) N6-(1,2-Dicarboxyethyl)-AMP => AMP. N6-(1,2-Dicarboxyethyl)-AMP <=> Fumarate + AMP (R01083, EC 4.3.2.2). Catalysed by adenylosuccinate lyase: purB (MNU24_06210).
(3) AMP => ADP. ATP + AMP <=> 2 ADP (R00127, EC 2.7.4.3). Catalysed by adenylate kinase: MNU24_06550.
(4) ADP => ATP. Reaction R00331.

Reaction sequence 3 (genes listed for only part of it):
(1) Tetrahydrofolate => 5,10-Methylenetetrahydrofolate. Reaction R00945.
(2) 5,10-Methylenetetrahydrofolate <=> 5,10-Methenyltetrahydrofolate. 5,10-Methylenetetrahydrofolate + NADP+ <=> 5,10-Methenyltetrahydrofolate + NADPH (R01220, EC 1.5.1.5). Catalysed by methylenetetrahydrofolate dehydrogenase (NADP+) / methenyltetrahydrofolate cyclohydrolase: MNU24_00080.
(3) 5,10-Methenyltetrahydrofolate <=> 10-Formyltetrahydrofolate. 5,10-Methenyltetrahydrofolate + H2O <=> 10-Formyltetrahydrofolate + H+ (R01655, EC 3.5.4.9). Catalysed by methylenetetrahydrofolate dehydrogenase (NADP+) / methenyltetrahydrofolate cyclohydrolase: MNU24_00080.
(4) 10-Formyltetrahydrofolate => Tetrahydrofolate. Tetrahydrofolate + Formate + ATP <=> ADP + Orthophosphate + 10-Formyltetrahydrofolate (R00943, EC 6.3.4.3). Catalysed by formate--tetrahydrofolate ligase: MNU24_00090.

Further reactions:
L-Glutamate => L-Glutamyl-tRNA(Glu). tRNA(Glu) + L-Glutamate + ATP <=> L-Glutamyl-tRNA(Glu) + Diphosphate + AMP (R05578, EC 6.1.1.24). Catalysed by nondiscriminating glutamyl-tRNA synthetase: gltX (MNU24_06185).
5-Amino-6-(5'-phospho-D-ribitylamino)uracil => 5-Amino-6-(1-D-ribitylamino)uracil. 5-Amino-6-(5'-phospho-D-ribitylamino)uracil + H2O <=> 5-Amino-6-(1-D-ribitylamino)uracil + Orthophosphate (R07280, EC 3.1.3.104). Catalysed by 5-amino-6-(5-phospho-D-ribitylamino)uracil phosphatase: MNU24_04005.
Riboflavin => FMN. ATP + Riboflavin <=> ADP + FMN (R00549, EC 2.7.1.26). Catalysed by riboflavin kinase / FMN adenylyltransferase: MNU24_01455.
FMN => FAD. ATP + FMN <=> Diphosphate + FAD (R00161, EC 2.7.7.2). Catalysed by riboflavin kinase / FMN adenylyltransferase: MNU24_01455.
Adenylyl-[sulfur-carrier protein] => Thiocarboxy-[sulfur-carrier protein]. [Enzyme]-S-sulfanylcysteine + Adenylyl-[sulfur-carrier protein] + Reduced acceptor <=> AMP + Thiocarboxy-[sulfur-carrier protein] + [Enzyme]-cysteine + Acceptor (R07461, EC 2.8.1.4). Catalysed by tRNA uracil 4-sulfurtransferase: thiI (MNU24_03035).
Cob(II)yrinate a,c diamide => Adenosyl cobyrinate a,c diamide. 2 ATP + 2 Cob(II)yrinate a,c diamide + [Reduced NADPH---hemoprotein reductase] <=> 2 Triphosphate + 2 Adenosyl cobyrinate a,c diamide + [Oxidized NADPH---hemoprotein reductase] (R12184, EC 2.5.1.17). Catalysed by cob(I)alamin adenosyltransferase: MNU24_04085.
Nicotinate D-ribonucleotide => Deamino-NAD+. ATP + Nicotinate D-ribonucleotide <=> Diphosphate + Deamino-NAD+ (R03005, EC 2.7.7.18). Catalysed by nicotinate-nucleotide adenylyltransferase: MNU24_08025.
Deamino-NAD+ => NAD+. ATP + Deamino-NAD+ + Ammonia <=> AMP + Diphosphate + NAD+ (R00189, EC 6.3.1.5). Catalysed by NAD+ synthase: nadE (MNU24_00670).
D-Fructose 6-phosphate => D-Mannose 6-phosphate. D-Mannose 6-phosphate <=> D-Fructose 6-phosphate (R00772, EC 5.3.1.8). Catalysed by mannose-6-phosphate isomerase: MNU24_05550.
Dihydropteroate => Dihydrofolate. ATP + Dihydropteroate + L-Glutamate <=> ADP + Orthophosphate + Dihydrofolate (R02237, EC 6.3.2.12, 6.3.2.17). Catalysed by dihydrofolate synthase / folylpolyglutamate synthase: MNU24_06070.
Dihydrofolate <=> Tetrahydrofolate. Tetrahydrofolate + NAD+ <=> Dihydrofolate + NADH + H+ (R00936, EC 1.5.1.3). Catalysed by dihydrofolate reductase: MNU24_02625.
Dihydrofolate <=> Tetrahydrofolate. Tetrahydrofolate + NADP+ <=> Dihydrofolate + NADPH + H+ (R00939, EC 1.5.1.3). Catalysed by dihydrofolate reductase: MNU24_02625.
Thiamine => Thiamin diphosphate. ATP + Thiamine <=> AMP + Thiamin diphosphate (R00619, EC 2.7.6.2). Catalysed by thiamine pyrophosphokinase: MNU24_03165.
UMP <=> UDP. ATP + UMP <=> ADP + UDP (R00158, EC 2.7.4.22). Catalysed by uridylate kinase: pyrH (MNU24_07065).
Dihydrofolate <=> Folate. Dihydrofolate + NAD+ <=> Folate + NADH + H+ (R02235, EC 1.5.1.3). Catalysed by dihydrofolate reductase: MNU24_02625.
Folate => Tetrahydrofolate. Tetrahydrofolate + 2 NAD+ <=> Folate + 2 NADH + 2 H+ (R00937, EC 1.5.1.3). Catalysed by dihydrofolate reductase: MNU24_02625.
Tetrahydrofolate <=> THF-L-glutamate. ATP + Tetrahydrofolate + L-Glutamate <=> ADP + Orthophosphate + THF-L-glutamate (R00942, EC 6.3.2.17). Catalysed by dihydrofolate synthase / folylpolyglutamate synthase: MNU24_06070.
Folate => Tetrahydrofolate. Tetrahydrofolate + 2 NADP+ <=> Folate + 2 NADPH + 2 H+ (R00940, EC 1.5.1.3). Catalysed by dihydrofolate reductase: MNU24_02625.
Dihydrofolate <=> Folate. Dihydrofolate + NADP+ <=> Folate + NADPH + H+ (R02236, EC 1.5.1.3). Catalysed by dihydrofolate reductase: MNU24_02625.
Enzyme N6-(dihydrolipoyl)lysine <=> Enzyme N6-(lipoyl)lysine. Enzyme N6-(dihydrolipoyl)lysine + NAD+ <=> Enzyme N6-(lipoyl)lysine + NADH + H+ (R07618, EC 1.8.1.4). Catalysed by dihydrolipoyl dehydrogenase: lpdA (MNU24_06760).
L-Methionine => S-Adenosyl-L-methionine. Orthophosphate + Diphosphate + S-Adenosyl-L-methionine <=> ATP + L-Methionine + H2O (R00177, EC 2.5.1.6). Catalysed by S-adenosylmethionine synthetase: metK (MNU24_05785).
Nicotinamide => Nicotinate. Nicotinamide + H2O <=> Nicotinate + Ammonia (R01268, EC 3.5.1.19). Catalysed by nicotinamidase/pyrazinamidase: MNU24_06160.
Nicotinate => Nicotinate D-ribonucleotide. Nicotinate D-ribonucleotide + Diphosphate + ADP + Orthophosphate <=> Nicotinate + 5-Phospho-alpha-D-ribose 1-diphosphate + ATP + H2O + H+ (R01724, EC 6.3.4.21). Catalysed by nicotinate phosphoribosyltransferase: MNU24_04260.
Cob(I)alamin => Cobamide coenzyme. ATP + Cob(I)alamin <=> Triphosphate + Cobamide coenzyme (R01492, EC 2.5.1.17). Catalysed by cob(I)alamin adenosyltransferase: MNU24_04085.
Octanoic acid => [Lipoyl-carrier protein E2]-N6-octanoyl-L-lysine. ATP + Octanoic acid + Lipoyl-carrier protein E2 <=> [Lipoyl-carrier protein E2]-N6-octanoyl-L-lysine + AMP + Diphosphate (R12429, EC 6.3.1.20). Catalysed by lipoate---protein ligase: MNU24_06740.
7,8-Dihydrobiopterin => Tetrahydrobiopterin. Tetrahydrobiopterin + NADP+ <=> 7,8-Dihydrobiopterin + NADPH + H+ (R11765, EC 1.5.1.3). Catalysed by dihydrofolate reductase: MNU24_02625.
THF-polyglutamate <=> THF-polyglutamate. ATP + THF-polyglutamate(n) + L-Glutamate <=> ADP + Orthophosphate + THF-polyglutamate(n+1) (R04241, EC 6.3.2.17). Catalysed by dihydrofolate synthase / folylpolyglutamate synthase: MNU24_06070.

Name of this pathway: Biosynthesis of cofactors - Spiroplasma poulsonii
KEGG pathway spou01240
Class: Pathway map

Modules complete in this genome:
Coenzyme A biosynthesis, pantothenate => CoA (M00120)
